One subsystem of Bacteroides_fragilis_YCH46_SEED_model (yw595/SEED), a genome-scale metabolic model of Bacteroides fragilis YCH46: 5 reactions and 4 genes.

- NAD + D-Mannonate ⇌ NADH + H+ + D-Fructuronate in the cytosol. D-Mannonate:NAD+ 5-oxidoreductase (EC 1.1.1.57), encoded by peg.311.
- Glucuronate ⇌ D-Fructuronate in the cytosol. D-Glucuronate ketol-isomerase (EC 5.3.1.12), encoded by peg.2067.
- D-Galacturonate ⇌ D-Tagaturonate in the cytosol. D-Galacturonate ketol-isomerase (EC 5.3.1.12), encoded by peg.2067.
- D-Mannonate → H2O + 2-keto-3-deoxygluconate in the cytosol. D-mannonate hydro-lyase (EC 4.2.1.8), encoded by peg.310.
- ATP + 2-keto-3-deoxygluconate ⇌ ADP + 2-Keto-3-deoxy-6-phosphogluconate in the cytosol. ATP:2-dehydro-3-deoxy-D-gluconate 6-phosphotransferase (EC 2.7.1.178, 2.7.1.45), encoded by peg.3091.

Subsystem: D-Galacturonate Utilization